Histidine metabolism in Lactobacillus iners
Subsystem of Lactobacillus iners UPII 143-D (Tjmoutinho/Lactobacillus), a genome-scale metabolic model of Lactobacillus iners. It holds 3 reactions and 3 genes.
The model file names no subsystems; reactions are grouped by the subsystem or pathway that their identifiers have in BiGG, VMH, KEGG or MetaCyc, so a group may be only a fragment of its pathway.

- N-Formimino-L-aspartate ⇌ H2O + Imidazolone acetate in the cytosol. rxn02942 (EC 3.5.2.-), encoded by 928327_._3_._peg_._714.
- H2O + N-Formyl-L-aspartate ⇌ L-Aspartate + Formate in the cytosol. N-Formyl-L-aspartate amidohydrolase (EC 3.5.1.15, 3.5.1.8), encoded by 928327_._3_._peg_._55.
- L-Glutamate + 5-Formiminotetrahydrofolate ⇌ Tetrahydrofolate + N-Formimino-L-glutamate in the cytosol. 5-Formiminotetrahydrofolate:L-glutamate N-formiminotransferase (EC 2.1.2.5), encoded by 928327_._3_._peg_._412.

Genes: 928327_._3_._peg_._714, 928327_._3_._peg_._55, 928327_._3_._peg_._412